Pathway: Microbial metabolism in diverse environments - Prevotella sp. oral taxon 299
KEGG pathway pro01120
Organism: Prevotella sp. oral taxon 299 (Prokaryotes > Bacteria > Bacteroidota > Prevotella)
The steps and any description are KEGG's general ones. This genome's genes are matched to them by orthology.
Class: Pathway map

[Phosphate acetyltransferase-acetate kinase pathway, acetyl-CoA => acetate (module M00579, complete in this genome)]
1) Acetyl-CoA <=> Acetyl phosphate. Acetyl-CoA + Orthophosphate <=> CoA + Acetyl phosphate (R00230, EC 2.3.1.8). Catalysed by phosphate acetyltransferase: HMPREF0669_01038.
2) Acetyl phosphate <=> Acetate. ATP + Acetate <=> ADP + Acetyl phosphate (R00315, EC 2.7.2.1). Catalysed by acetate kinase: HMPREF0669_01037.

[CAM (Crassulacean acid metabolism), light (module M00169, complete in this genome)]
1) (S)-Malate <=> Pyruvate + CO2. (S)-Malate + NADP+ <=> Pyruvate + CO2 + NADPH + H+ (R00216, EC 1.1.1.40). Catalysed by malate dehydrogenase (oxaloacetate-decarboxylating)(NADP+): HMPREF0669_00602.
2) Pyruvate <=> Phosphoenolpyruvate. ATP + Pyruvate + Orthophosphate <=> AMP + Phosphoenolpyruvate + Diphosphate (R00206, EC 2.7.9.1). Catalysed by pyruvate, orthophosphate dikinase: HMPREF0669_00467.

[Reductive pentose phosphate cycle (Calvin cycle) (module M00165, partly present)]
1) CO2 + D-Ribulose 1,5-bisphosphate <=> 3-Phospho-D-glycerate. Reaction R00024. No gene is listed for this step.
2) 3-Phospho-D-glycerate <=> 3-Phospho-D-glyceroyl phosphate. ATP + 3-Phospho-D-glycerate <=> ADP + 3-Phospho-D-glyceroyl phosphate (R01512, EC 2.7.2.3). Catalysed by phosphoglycerate kinase: HMPREF0669_00301.
3) 3-Phospho-D-glyceroyl phosphate <=> D-Glyceraldehyde 3-phosphate. D-Glyceraldehyde 3-phosphate + Orthophosphate + NAD+ <=> 3-Phospho-D-glyceroyl phosphate + NADH + H+ (R01061, EC 1.2.1.12). Catalysed by glyceraldehyde 3-phosphate dehydrogenase (phosphorylating): HMPREF0669_00383.
4) D-Glyceraldehyde 3-phosphate <=> Glycerone phosphate. Reaction R01015. No gene is listed for this step.
5) D-Glyceraldehyde 3-phosphate + Glycerone phosphate <=> D-Fructose 1,6-bisphosphate. D-Fructose 1,6-bisphosphate <=> Glycerone phosphate + D-Glyceraldehyde 3-phosphate (R01068, EC 4.1.2.13). Catalysed by fructose-bisphosphate aldolase, class II: HMPREF0669_01092.
6) D-Fructose 1,6-bisphosphate <=> D-Fructose 6-phosphate. D-Fructose 1,6-bisphosphate + H2O <=> D-Fructose 6-phosphate + Orthophosphate (R00762, EC 3.1.3.11). Catalysed by fructose-1,6-bisphosphatase III: HMPREF0669_00240.
7) D-Fructose 6-phosphate + D-Glyceraldehyde 3-phosphate <=> D-Erythrose 4-phosphate + D-Xylulose 5-phosphate (R01067, EC 2.2.1.1). Catalysed by transketolase: HMPREF0669_00023.
8) D-Erythrose 4-phosphate + Glycerone phosphate <=> Sedoheptulose 1,7-bisphosphate. Sedoheptulose 1,7-bisphosphate <=> Glycerone phosphate + D-Erythrose 4-phosphate (R01829, EC 4.1.2.13). Catalysed by fructose-bisphosphate aldolase, class II: HMPREF0669_01092.
9) From the product of step 7: D-Erythrose 4-phosphate + D-Fructose 6-phosphate <=> Sedoheptulose 7-phosphate + D-Glyceraldehyde 3-phosphate. Reaction R08575. No gene is listed for this step.
10) From the product of step 8: Sedoheptulose 1,7-bisphosphate <=> Sedoheptulose 7-phosphate. Reaction R01845. No gene is listed for this step.
11) Sedoheptulose 7-phosphate + D-Glyceraldehyde 3-phosphate <=> D-Ribose 5-phosphate + D-Xylulose 5-phosphate (R01641, EC 2.2.1.1). Catalysed by transketolase: HMPREF0669_00023.
12) D-Ribose 5-phosphate <=> D-Ribulose 5-phosphate (R01056, EC 5.3.1.6). Catalysed by ribose 5-phosphate isomerase B: HMPREF0669_00024.
13) From the product of step 11: D-Xylulose 5-phosphate <=> D-Ribulose 5-phosphate. D-Ribulose 5-phosphate <=> D-Xylulose 5-phosphate (R01529, EC 5.1.3.1). Catalysed by ribulose-phosphate 3-epimerase: HMPREF0669_00504.
14) D-Ribulose 5-phosphate <=> D-Ribulose 1,5-bisphosphate. Reaction R01523. No gene is listed for this step.

[Reductive citrate cycle (Arnon-Buchanan cycle) (module M00173, partly present)]
1) Acetyl-CoA <=> Pyruvate. 2 Reduced ferredoxin + Acetyl-CoA + CO2 + 2 H+ <=> 2 Oxidized ferredoxin + Pyruvate + CoA (R01196, EC 1.2.7.1, 1.2.7.11). Catalysed by 2-oxoglutarate/2-oxoacid ferredoxin oxidoreductase subunit alpha: HMPREF0669_00570; 2-oxoglutarate/2-oxoacid ferredoxin oxidoreductase subunit beta: HMPREF0669_00569; pyruvate-ferredoxin/flavodoxin oxidoreductase: HMPREF0669_01286. Alternatively: Pyruvate + CoA + Oxidized flavodoxin <=> Acetyl-CoA + CO2 + Reduced flavodoxin (R10866, EC 1.2.8.1). Catalysed by pyruvate-ferredoxin/flavodoxin oxidoreductase: HMPREF0669_01286.
2) Pyruvate <=> Phosphoenolpyruvate. Reaction R00206 (HMPREF0669_00467), as in step 2 of module M00169.
3) Phosphoenolpyruvate <=> Oxaloacetate. Reaction R00345. No gene is listed for this step.
Alternative to steps 2-3: Pyruvate <=> Oxaloacetate. ATP + Pyruvate + HCO3- <=> ADP + Orthophosphate + Oxaloacetate (R00344, EC 6.4.1.1). Catalysed by pyruvate carboxylase subunit B: HMPREF0669_00139.
4) Oxaloacetate <=> (S)-Malate. (S)-Malate + NAD+ <=> Oxaloacetate + NADH + H+ (R00342, EC 1.1.1.37). Catalysed by malate dehydrogenase: HMPREF0669_01467.
5) (S)-Malate <=> Fumarate. (S)-Malate <=> Fumarate + H2O (R01082, EC 4.2.1.2). Catalysed by fumarate hydratase, class I: HMPREF0669_00657.
6) Fumarate <=> Succinate. Quinone + Succinate <=> Hydroquinone + Fumarate (R02164, EC 1.3.5.1). Catalysed by succinate dehydrogenase flavoprotein subunit: HMPREF0669_00938; succinate dehydrogenase iron-sulfur subunit: HMPREF0669_00939; succinate dehydrogenase cytochrome b subunit: HMPREF0669_00937.
7) Succinate <=> Succinyl-CoA. Reaction R00405. No gene is listed for this step.
8) Succinyl-CoA <=> 2-Oxoglutarate. 2 Reduced ferredoxin + Succinyl-CoA + CO2 + 2 H+ <=> 2 Oxidized ferredoxin + 2-Oxoglutarate + CoA (R01197, EC 1.2.7.11, 1.2.7.3). Catalysed by 2-oxoglutarate/2-oxoacid ferredoxin oxidoreductase subunit alpha: HMPREF0669_00570; 2-oxoglutarate/2-oxoacid ferredoxin oxidoreductase subunit beta: HMPREF0669_00569; 2-oxoglutarate ferredoxin oxidoreductase subunit delta: HMPREF0669_00571; 2-oxoglutarate ferredoxin oxidoreductase subunit gamma: HMPREF0669_00568.
9) 2-Oxoglutarate <=> Isocitrate. Reaction R00267. No gene is listed for this step.
10) Isocitrate <=> cis-Aconitate. Reaction R01900. No gene is listed for this step.
11) cis-Aconitate <=> Citrate. Reaction R01325. No gene is listed for this step.
12) Citrate <=> (3S)-Citryl-CoA. Reaction R01322. No gene is listed for this step.
13) (3S)-Citryl-CoA <=> Oxaloacetate + Acetyl-CoA. Reaction R00354. No gene is listed for this step.

[Pentose phosphate pathway (Pentose phosphate cycle) (module M00004, partly present)]
1) beta-D-Glucose 6-phosphate <=> D-Glucono-1,5-lactone 6-phosphate. Reaction R02736 or R10907. No gene is listed for this step.
2) D-Glucono-1,5-lactone 6-phosphate <=> 6-Phospho-D-gluconate. D-Glucono-1,5-lactone 6-phosphate + H2O <=> 6-Phospho-D-gluconate (R02035, EC 3.1.1.31). Catalysed by 6-phosphogluconolactonase: HMPREF0669_01207.
3) 6-Phospho-D-gluconate <=> D-Ribulose 5-phosphate. Reaction R01528 or R10221. No gene is listed for this step.
4) D-Ribulose 5-phosphate <=> D-Xylulose 5-phosphate. Reaction R01529 (HMPREF0669_00504), as in step 13 of module M00165.
5) From the product of step 3: D-Ribulose 5-phosphate <=> D-Ribose 5-phosphate. Reaction R01056 (HMPREF0669_00024), as in step 12 of module M00165.
6) D-Ribose 5-phosphate + D-Xylulose 5-phosphate <=> Sedoheptulose 7-phosphate + D-Glyceraldehyde 3-phosphate. Reaction R01641 (HMPREF0669_00023), as in step 11 of module M00165.
7) Sedoheptulose 7-phosphate + D-Glyceraldehyde 3-phosphate <=> D-Erythrose 4-phosphate + D-Fructose 6-phosphate. Reaction R08575. No gene is listed for this step.
8) D-Erythrose 4-phosphate + D-Xylulose 5-phosphate <=> D-Fructose 6-phosphate + D-Glyceraldehyde 3-phosphate. Reaction R01067 (HMPREF0669_00023), as in step 7 of module M00165.
9) D-Fructose 6-phosphate <=> alpha-D-Glucose 6-phosphate. alpha-D-Glucose 6-phosphate <=> D-Fructose 6-phosphate (R13199, EC 5.3.1.9). Catalysed by glucose-6-phosphate isomerase: HMPREF0669_00130.
10) alpha-D-Glucose 6-phosphate <=> beta-D-Glucose 6-phosphate (R02739, EC 5.3.1.9). Catalysed by glucose-6-phosphate isomerase: HMPREF0669_00130.

[Further reactions]
2-Oxoglutarate <=> L-Glutamate. L-Glutamate + NADP+ + H2O <=> 2-Oxoglutarate + Ammonia + NADPH + H+ (R00248, EC 1.4.1.4). Catalysed by glutamate dehydrogenase (NADP+): HMPREF0669_00505, HMPREF0669_01764.
Glycine <=> L-Serine. 5,10-Methylenetetrahydrofolate + Glycine + H2O <=> Tetrahydrofolate + L-Serine (R00945, EC 2.1.2.1). Catalysed by glycine hydroxymethyltransferase: HMPREF0669_00321.
Hydroxypyruvate <=> D-Glycerate. D-Glycerate + NAD+ <=> Hydroxypyruvate + NADH + H+ (R01388, EC 1.1.1.29). Catalysed by glycerate dehydrogenase: HMPREF0669_01294.
2-Phospho-D-glycerate <=> Phosphoenolpyruvate. 2-Phospho-D-glycerate <=> Phosphoenolpyruvate + H2O (R00658, EC 4.2.1.11). Catalysed by enolase 1/2/3: HMPREF0669_00833.
Acetate <=> Acetyl-CoA. ATP + Acetate + CoA <=> AMP + Diphosphate + Acetyl-CoA (R00235, EC 6.2.1.1). Catalysed by acetyl-CoA synthetase: HMPREF0669_00675.
10-Formyltetrahydrofolate <=> 5,10-Methenyltetrahydrofolate. 5,10-Methenyltetrahydrofolate + H2O <=> 10-Formyltetrahydrofolate + H+ (R01655, EC 3.5.4.9). Catalysed by methylenetetrahydrofolate dehydrogenase (NADP+) / methenyltetrahydrofolate cyclohydrolase: HMPREF0669_00573.
5,10-Methenyltetrahydrofolate <=> 5,10-Methylenetetrahydrofolate. 5,10-Methylenetetrahydrofolate + NADP+ <=> 5,10-Methenyltetrahydrofolate + NADPH (R01220, EC 1.5.1.5). Catalysed by methylenetetrahydrofolate dehydrogenase (NADP+) / methenyltetrahydrofolate cyclohydrolase: HMPREF0669_00573.
(2R)-3-Sulfolactate <=> 3-Sulfopyruvate. (2R)-3-Sulfolactate + NAD+ <=> 3-Sulfopyruvate + NADH + H+ (R07136, EC 1.1.1.37). Catalysed by malate dehydrogenase: HMPREF0669_01467.
L-Aspartate <=> 4-Phospho-L-aspartate. ATP + L-Aspartate <=> ADP + 4-Phospho-L-aspartate (R00480, EC 2.7.2.4). Catalysed by aspartate kinase: HMPREF0669_00237.
4-Phospho-L-aspartate <=> L-Aspartate 4-semialdehyde. L-Aspartate 4-semialdehyde + Orthophosphate + NADP+ <=> 4-Phospho-L-aspartate + NADPH + H+ (R02291, EC 1.2.1.11). Catalysed by aspartate-semialdehyde dehydrogenase: HMPREF0669_01215.
D-Fructose 6-phosphate <=> D-Fructose 1,6-bisphosphate. ATP + D-Fructose 6-phosphate <=> ADP + D-Fructose 1,6-bisphosphate (R00756, EC 2.7.1.11). Catalysed by 6-phosphofructokinase 1: HMPREF0669_00277.
Oxaloacetate <=> Phosphoenolpyruvate. ATP + Oxaloacetate <=> ADP + Phosphoenolpyruvate + CO2 (R00341, EC 4.1.1.49). Catalysed by phosphoenolpyruvate carboxykinase (ATP): HMPREF0669_00767.
Nitrite <=> Ammonia. Ammonia + 2 H2O + 6 Ferricytochrome c <=> Nitrite + 6 Ferrocytochrome c + 6 H+ (R05712, EC 1.7.2.2). Catalysed by nitrite reductase (cytochrome c-552): HMPREF0669_00945; cytochrome c nitrite reductase small subunit: HMPREF0669_00944.
Nitric oxide <=> Nitrous oxide. 2 Nitric oxide + 2 Ferrocytochrome c + 2 H+ <=> Nitrous oxide + 2 Ferricytochrome c + H2O (R00294, EC 1.7.2.5). Catalysed by nitric oxide reductase subunit B: HMPREF0669_01421.
Glycolate <=> Glyoxylate. Glycolate + NAD+ <=> Glyoxylate + NADH + H+ (R00717, EC 1.1.1.29). Catalysed by glycerate dehydrogenase: HMPREF0669_01294.
Pyruvate <=> Phosphoenolpyruvate. ATP + Pyruvate <=> ADP + Phosphoenolpyruvate (R00200, EC 2.7.1.40). Catalysed by pyruvate kinase: HMPREF0669_00073.
Pyruvate <=> Acetyl-CoA. Acetyl-CoA + Formate <=> CoA + Pyruvate (R00212, EC 2.3.1.54). Catalysed by formate C-acetyltransferase: HMPREF0669_00033.
L-Glutamate <=> L-Glutamyl-tRNA(Glu). tRNA(Glu) + L-Glutamate + ATP <=> L-Glutamyl-tRNA(Glu) + Diphosphate + AMP (R05578, EC 6.1.1.17). Catalysed by glutamyl-tRNA synthetase: HMPREF0669_01434.
Hydroxymethylbilane <=> Uroporphyrinogen III. Hydroxymethylbilane <=> Uroporphyrinogen III + H2O (R03165, EC 4.2.1.75). Catalysed by uroporphyrinogen-III synthase: HMPREF0669_00666.
3-Phospho-D-glycerate <=> 3-Phosphonooxypyruvate. 3-Phospho-D-glycerate + NAD+ <=> 3-Phosphonooxypyruvate + NADH + H+ (R01513, EC 1.1.1.95). Catalysed by D-3-phosphoglycerate dehydrogenase / 2-oxoglutarate reductase: HMPREF0669_01300.
D-Fructose 6-phosphate <=> D-Fructose 1,6-bisphosphate. Diphosphate + D-Fructose 6-phosphate <=> Orthophosphate + D-Fructose 1,6-bisphosphate (R00764, EC 2.7.1.90). Catalysed by diphosphate-dependent phosphofructokinase: HMPREF0669_00083.
D-Ribose 5-phosphate <=> 5-Phospho-alpha-D-ribose 1-diphosphate. ATP + D-Ribose 5-phosphate <=> AMP + 5-Phospho-alpha-D-ribose 1-diphosphate (R01049, EC 2.7.6.1). Catalysed by ribose-phosphate pyrophosphokinase: HMPREF0669_00579.
Glutaconyl-1-CoA <=> Crotonoyl-CoA. Glutaconyl-1-CoA <=> Crotonoyl-CoA + CO2 (R03028, EC 1.3.8.6, 7.2.4.5). Catalysed by glutaconyl-CoA/methylmalonyl-CoA decarboxylase subunit gamma: HMPREF0669_00549.
L-Serine <=> O-Acetyl-L-serine. L-Serine + Acetyl-CoA <=> O-Acetyl-L-serine + CoA (R00586, EC 2.3.1.30). Catalysed by serine O-acetyltransferase: HMPREF0669_00265.
L-Serine <=> 5,10-Methylenetetrahydromethanopterin. L-Serine + 5,6,7,8-Tetrahydromethanopterin <=> 5,10-Methylenetetrahydromethanopterin + Glycine + H2O (R09099, EC 2.1.2.1). Catalysed by glycine hydroxymethyltransferase: HMPREF0669_00321.
2-Phospho-D-glycerate <=> 3-Phospho-D-glycerate (R01518, EC 5.4.2.11). Catalysed by 2,3-bisphosphoglycerate-dependent phosphoglycerate mutase: HMPREF0669_01072.
alpha-D-Glucose 6-phosphate <=> beta-D-Fructose 6-phosphate (R02740, EC 5.3.1.9). Catalysed by glucose-6-phosphate isomerase: HMPREF0669_00130.
L-Aspartate 4-semialdehyde <=> (2S,4S)-4-Hydroxy-2,3,4,5-tetrahydrodipicolinate. L-Aspartate 4-semialdehyde + Pyruvate <=> (2S,4S)-4-Hydroxy-2,3,4,5-tetrahydrodipicolinate + H2O (R10147, EC 4.3.3.7). Catalysed by 4-hydroxy-tetrahydrodipicolinate synthase: HMPREF0669_00429.
Ammonia <=> L-Glutamine. ATP + L-Glutamate + Ammonia <=> ADP + Orthophosphate + L-Glutamine (R00253, EC 6.3.1.2). Catalysed by glutamine synthetase: HMPREF0669_01409.
3'-Phosphoadenylyl sulfate <=> Adenylyl sulfate. 3'-Phosphoadenylyl sulfate + H2O <=> Adenylyl sulfate + Orthophosphate (R00508, EC 3.1.3.7). Catalysed by bifunctional oligoribonuclease and PAP phosphatase NrnA: HMPREF0669_01263.
UDP-glucose <=> UDP-glucuronate. UDP-glucose + H2O + 2 NAD+ <=> UDP-glucuronate + 2 NADH + 2 H+ (R00286, EC 1.1.1.22). Catalysed by UDPglucose 6-dehydrogenase: HMPREF0669_00520.
(R)-Lactate <=> Pyruvate. (R)-Lactate + NAD+ <=> Pyruvate + NADH + H+ (R00704, EC 1.1.1.28). Catalysed by D-lactate dehydrogenase: HMPREF0669_01216.
D-Fructose 1-phosphate <=> Glycerone phosphate. D-Fructose 1-phosphate <=> Glycerone phosphate + D-Glyceraldehyde (R02568, EC 4.1.2.13). Catalysed by fructose-bisphosphate aldolase, class II: HMPREF0669_01092.
D-Glucose 1-phosphate <=> alpha-D-Glucose. D-Glucose 1-phosphate + H2O <=> alpha-D-Glucose + Orthophosphate (R00947, EC 3.1.3.10). Catalysed by glucose-1-phosphatase: HMPREF0669_00817; glucose-1-phosphatase: HMPREF0669_00989.
alpha-D-Glucose <=> beta-D-Glucose (R01602, EC 5.1.3.3). Catalysed by aldose 1-epimerase: HMPREF0669_00313.
beta-D-Glucose <=> beta-D-Glucose 6-phosphate. ATP + beta-D-Glucose <=> ADP + beta-D-Glucose 6-phosphate (R01600, EC 2.7.1.2). Catalysed by glucokinase: HMPREF0669_01079, HMPREF0669_01615.
alpha-D-Glucose <=> alpha-D-Glucose 6-phosphate. ATP + alpha-D-Glucose <=> ADP + alpha-D-Glucose 6-phosphate (R01786, EC 2.7.1.2). Catalysed by glucokinase: HMPREF0669_01079, HMPREF0669_01615.
D-Glucose 1-phosphate <=> alpha-D-Glucose 6-phosphate (R00959, EC 5.4.2.2). Catalysed by phosphoglucomutase: HMPREF0669_00354.
D-Allose 6-phosphate <=> D-Allulose 6-phosphate (R09030, EC 5.3.1.6). Catalysed by ribose 5-phosphate isomerase B: HMPREF0669_00024.
O-Phospho-L-serine <=> 3-Phosphonooxypyruvate. O-Phospho-L-serine + 2-Oxoglutarate <=> 3-Phosphonooxypyruvate + L-Glutamate (R04173, EC 2.6.1.52). Catalysed by phosphoserine aminotransferase: HMPREF0669_01298.
2,3,4,5-Tetrahydrodipicolinate <=> (2S,4S)-4-Hydroxy-2,3,4,5-tetrahydrodipicolinate. 2,3,4,5-Tetrahydrodipicolinate + NAD+ + H2O <=> (2S,4S)-4-Hydroxy-2,3,4,5-tetrahydrodipicolinate + NADH + H+ (R04198, EC 1.17.1.8). Catalysed by 4-hydroxy-tetrahydrodipicolinate reductase: HMPREF0669_01009.
2,3,4,5-Tetrahydrodipicolinate <=> (2S,4S)-4-Hydroxy-2,3,4,5-tetrahydrodipicolinate. 2,3,4,5-Tetrahydrodipicolinate + NADP+ + H2O <=> (2S,4S)-4-Hydroxy-2,3,4,5-tetrahydrodipicolinate + NADPH + H+ (R04199, EC 1.17.1.8). Catalysed by 4-hydroxy-tetrahydrodipicolinate reductase: HMPREF0669_01009.

[Modules complete in this genome]
Phosphate acetyltransferase-acetate kinase pathway, acetyl-CoA => acetate (M00579)
CAM (Crassulacean acid metabolism), light (M00169)
